One subsystem of BC (cumbof/muODE), a genome-scale metabolic model of an organism or community that the file does not name: 5 reactions and 3 genes.

- L-Glutamine ⇌ D-Glutamine in the cytosol. glutamine racemase (EC 5.1.1.10, 5.1.1.1), encoded by CP022412_2_1374 or CP022412_2_1404 or CP022412_2_3005. KEGG R00579; MetaNetX MNXR106589.
- L-Serine ⇌ D-Serine in the cytosol. serine racemase (EC 5.1.1.10, 5.1.1.1), encoded by CP022412_2_1374 or CP022412_2_1404 or CP022412_2_3005. KEGG R00589; MetaNetX MNXR104348.
- Ornithine ⇌ D-Ornithine in the cytosol. ornithine racemase (EC 5.1.1.10, 5.1.1.1), encoded by CP022412_2_1374 or CP022412_2_1404 or CP022412_2_3005. KEGG R00672; MetaNetX MNXR106636.
- L-Cysteine ⇌ D-Cysteine in the cytosol. 2-Amino-3-mercaptopropionic acid racemase (EC 5.1.1.10, 5.1.1.1), encoded by CP022412_2_1374 or CP022412_2_1404 or CP022412_2_3005. KEGG R00903; MetaNetX MNXR106740.
- L-Amino acid ⇌ D-Amino acid in the cytosol. amino-acid racemase (EC 5.1.1.10, 5.1.1.1), encoded by CP022412_2_1374 or CP022412_2_1404 or CP022412_2_3005. KEGG R01265; MetaNetX MNXR106895.

Genes: CP022412_2_1374, CP022412_2_1404, CP022412_2_3005

Subsystem: L-ornithine degradation II (Stickland reaction)